07_mko_biomass_model (xinlia/BuildGEM): Exchange and demand reactions
Organism: Methylomonas koyamae
25 reactions.

Boundary reactions, extracellular space, both ways: Nitrate; H2O; H+; Nitrogen; Phosphate; Ammonium; CO2; Magnesium; Calcium; Hydrogen; Co2+; Copper; Fe2+.

Boundary reactions, extracellular space, leaves the system: Nitrite; Nitrous oxide; Nitric oxide; Formate; Pyruvate; Methanol; Acetate; Succinate; D-Lactate; Glycerol.

Boundary reactions, extracellular space, enters the system: O2; Methane.